CP012830 (sDiegoMart/coralme): Methionine Metabolism
Organism: an organism or community that the file does not name
12 reactions and 13 genes.
The model file names no subsystems; reactions are grouped by the subsystem or pathway that their identifiers have in BiGG, VMH, KEGG or MetaCyc, so a group may be only a fragment of its pathway.

1. Adenosylhomocysteinase, EC 3.3.1.1
   H2O + S-Adenosyl-L-homocysteine ⇌ Adenosine + L-Homocysteine  (cytosol)
   Genes: G_PA14_05620 [AO353_08010]
   Rhea 21708, 21709; KEGG R00192; MetaNetX MNXR95492

2. Methionine synthase, EC 2.1.1.13, 2.1.1.14
   5-Methyltetrahydrofolate + L-Homocysteine → H+ + L-Methionine + 5,6,7,8-Tetrahydrofolate  (cytosol)
   Genes: G_PA14_40670 [AO353_21615] or G_PA14_39590 [AO353_16215]
   Rhea 11172, 11173; KEGG R00946; MetaNetX MNXR101481

3. Methionine adenosyltransferase, EC 2.5.1.6
   ATP + H2O + L-Methionine → Phosphate + Diphosphate + S-Adenosyl-L-methionine  (cytosol)
   Genes: G_PA14_07090 [AO353_07965]
   Rhea 21080, 21081; KEGG R00177; MetaNetX MNXR101407

4. Methionine oxidation (spontaneous)
   Hydrogen peroxide + L-Methionine → H2O + L-Methionine Sulfoxide  (cytosol)
   Genes: G_PA_s0001 [PA_s0001]
   MetaNetX MNXR101479

5. L-methionine-S-oxide reductase, EC 1.8.4.13, 1.8.4.14, 1.8.4.11
   Reduced thioredoxin + L-Methionine Sulfoxide → H2O + L-Methionine + Oxidized thioredoxin  (cytosol)
   Genes: ((G_PA14_66330 [AO353_12845] or G_PA14_27570 [AO353_19180]) and G_PA14_69200 [AO353_08850]) or ((G_PA14_66330 [AO353_12845] or G_PA14_27570 [AO353_19180]) and G_PA14_11340 [AO353_06735])
   KEGG R02025; MetaNetX MNXR101484

6. Methionine oxidation 2 (spontaneous)
   Hydrogen peroxide + L-Methionine → H2O + L-methionine-R-sulfoxide  (cytosol)
   Genes: G_PA_s0001 [PA_s0001]
   MetaNetX MNXR138590

7. L-methionine-R-sulfoxide reductase, EC 1.8.4.14, 1.8.4.11
   Reduced thioredoxin + L-methionine-R-sulfoxide → H2O + L-Methionine + Oxidized thioredoxin  (cytosol)
   Genes: ((G_PA14_66330 [AO353_12845] or G_PA14_27570 [AO353_19180]) and G_PA14_69200 [AO353_08850]) or ((G_PA14_66330 [AO353_12845] or G_PA14_27570 [AO353_19180]) and G_PA14_11340 [AO353_06735])
   KEGG R07608; MetaNetX MNXR138594

8. Homoserine O trans acetylase, EC 2.3.1.31
   Acetyl-CoA + L-Homoserine ⇌ CoA + O Acetyl L homoserine  (cytosol)
   Genes: G_PA14_05080 [AO353_08180] and G_PA14_05070 [AO353_08185]
   Rhea 13701, 13702; KEGG R01776; MetaNetX MNXR100736

9. O acetylhomoserine  thiol  lyase, EC 2.5.1.49, 2.5.1.-
   O Acetyl L homoserine + Hydrogen sulfide → H+ + Acetate + L-Homocysteine  (cytosol)
   Genes: G_PA14_23930 [AO353_20695]
   Rhea 27822, 27823; KEGG R01287; MetaNetX MNXR95631

10. O succinylhomoserine lyase  elimination   reversible, EC 2.5.1.48, 4.2.99.9, 4.3.1.-, 2.5.1.-
   H2O + O-Succinyl-L-homoserine → Ammonium + H+ + 2-Oxobutanoate + Succinate  (cytosol)
   Genes: G_PA14_23930 [AO353_20695]
   KEGG R00999; MetaNetX MNXR104384

11. Cystathionine g lyase, EC 4.4.1.1
   H2O + L-Cystathionine → Ammonium + 2-Oxobutanoate + L-Cysteine  (cytosol)
   Genes: G_PA14_05230 [AO353_23295]
   Rhea 14005, 14006; KEGG R01001; MetaNetX MNXR97012

12. O-succinylhomoserine lyase (L-cysteine), EC 2.5.1.48, 2.5.1.-
   L-Cysteine + O-Succinyl-L-homoserine → H+ + Succinate + L-Cystathionine  (cytosol)
   Genes: G_PA14_23930 [AO353_20695]
   Rhea 20397, 20398; KEGG R03260; MetaNetX MNXR104380

Genes: G_PA14_05620, G_PA14_23930, G_PA14_05230, G_PA14_05080, G_PA14_05070, G_PA14_07090, G_PA_s0001, G_PA14_40670, G_PA14_39590, G_PA14_66330, G_PA14_27570, G_PA14_69200, G_PA14_11340